CP012831 (sDiegoMart/coralme): Pyrimidine catabolism
Organism: an organism or community that the file does not name
3 reactions and 4 genes.
The model file names no subsystems; reactions are grouped by the subsystem or pathway that their identifiers have in BiGG, VMH, KEGG or MetaCyc, so a group may be only a fragment of its pathway.

1. Dihydropyrimidinase (5,6-dihydrouracil), EC 3.5.2.2
   H2O + 5,6-dihydrouracil → H+ + N-Carbamoyl-beta-alanine  (cytosol)
   Genes: G_PA14_05770 [AO356_23095]

2. B-ureidopropionase, EC 3.5.1.6, 3.5.1.87
   H2O + 2 H+ + N-Carbamoyl-beta-alanine → Ammonium + CO2 + Beta-Alanine  (cytosol)
   Genes: G_PA14_05810 [AO356_23105]

3. Dihydrouracil dehydrogenase (NADP), EC 1.3.1.2, 1.3.1.1, 1.4.1.13, 1.4.1.14
   NADP+ + 5,6-dihydrouracil ⇌ H+ + NADPH + Uracil  (cytosol)
   Genes: G_PA14_05740 [AO356_23085] and G_PA14_05750 [AO356_23090]